bin_086 (David-Lee86/min-com-choc): adenine and adenosine salvage III
Organism: an organism or community that the file does not name
4 reactions and 7 genes.

- adenosine + H2O + H+ -> inosine + ammonium in the cytosol. adenosine deaminase, encoded by (bin_086_contig8_468661_469065_+) or (bin_086_contig2_132790_133662_-) or (bin_086_contig8_348511_348780_+).
- inosine + phosphate <-> hypoxanthine + α-D-ribose-1-phosphate in the cytosol. inosine:orthophosphate ribosyltransferase, encoded by (bin_086_contig1_46288_46878_-) or (bin_086_contig1_46911_47264_-).
- hypoxanthine + 5-phospho-α-D-ribose 1-diphosphate -> IMP + diphosphate in the cytosol. IMP:pyrophosphate phosphoribosyltransferase, encoded by (bin_086_contig8_15580_16221_-) or (bin_086_contig4_281328_281999_-).
- adenosine + phosphate <-> adenine + α-D-ribose-1-phosphate in the cytosol. Adenosine:orthophosphate ribosyltransferase, encoded by (bin_086_contig1_46288_46878_-) or (bin_086_contig1_46911_47264_-).